De Novo Triacylglycerol Biosynthesis TG(14:0/16:1(9Z)/24:0) (SMP0064033, PW065043)

Organism: Mus musculus
Category: Metabolic

Summary
A triglyceride (TG, triacylglycerol, TAG, or triacylglyceride) is an ester derived from glycerol and three fatty acids. Triglycerides are the main constituents of body fat in humans and other animals, as well as vegetable fat. They are also present in the blood to enable the bidirectional transference of adipose fat and blood glucose from the liver, and are a major component of human skin oils (Wikipedia). De novo biosynthesis of triglycerides is also known as the phosphatidic acid pathway, and it is mainly associated with the liver and adipose tissue. All membrane-localized enzymes are coloured dark green in the image. First, dihydroxyacetone phosphate (or glycerone phosphate) from glycolysis is used by the cytosolic enzyme glycerol-3-phosphate dehydrogenase [NAD(+)] to synthesize sn-glycerol 3-phosphate. Second, the mitochondrial outer membrane enzyme glycerol-3-phosphate acyltransferase esterifies an acyl-group to the sn-1 position of sn-glycerol 3-phosphate to form 1-acyl-sn-glycerol 3-phosphate (lysophosphatidic acid or LPA). The next three steps are localized to the endoplasmic reticulum membrane. The enzyme 1-acyl-sn-glycerol-3-phosphate acyltransferase converts LPA into phosphatidic acid (1,2-diacyl-sn-glycerol 3-phosphate) by esterifying an acyl-group to the sn-2 position of the glycerol backbone. Next, magnesium-dependent phosphatidate phosphatase catalyzes the conversion of phosphatidic acid into diacylglycerol. Last, the enzyme diacylglycerol O-acyltransferase synthesizes triacylglycerol from diacylglycerol and a fatty acyl-CoA.

Reactions
1. NADH + Dihydroxyacetone phosphate + Hydrogen Ion => NAD + Glycerol 3-phosphate; catalysed by Glycerol-3-phosphate dehydrogenase [NAD(+)], cytoplasmic (Gpd1)
2. Tetradecanoyl-CoA + Glycerol 3-phosphate => Coenzyme A + LPA(14:0/0:0); catalysed by Glycerol-3-phosphate acyltransferase 1, mitochondrial (Gpam)
3. Transport: LPA(14:0/0:0) [Mitochondrial Outer Membrane] => LPA(14:0/0:0) [Endoplasmic Reticulum Membrane]
4. LPA(14:0/0:0) + Palmitoleyl-CoA => Coenzyme A + PA(14:0/16:1(9Z)); catalysed by 1-acyl-sn-glycerol-3-phosphate acyltransferase beta (Agpat2)
5. Water + PA(14:0/16:1(9Z)) => DG(14:0/16:1(9Z)/0:0) + Phosphate; catalysed by Phosphatidate phosphatase LPIN1 (Lpin1)
6. Tetracosanoyl-CoA + DG(14:0/16:1(9Z)/0:0) => Coenzyme A + TG(14:0/16:1(9Z)/24:0); catalysed by Diacylglycerol O-acyltransferase 1 (Dgat1)

Linked pathways
Glycolysis via Dihydroxyacetone phosphate

Proteins
Diacylglycerol O-acyltransferase 1 (Dgat1, Q9Z2A7); Glycerol-3-phosphate acyltransferase 1, mitochondrial (Gpam, Q61586); Phosphatidate phosphatase LPIN1 (Lpin1, Q91ZP3); 1-acyl-sn-glycerol-3-phosphate acyltransferase beta (Agpat2, Q8K3K7); Glycerol-3-phosphate dehydrogenase [NAD(+)], cytoplasmic (Gpd1, P13707)

Metabolites
Coenzyme A; DG(14:0/16:1(9Z)/0:0); Dihydroxyacetone phosphate; Glycerol 3-phosphate; Hydrogen Ion; LPA(14:0/0:0); NAD; NADH; PA(14:0/16:1(9Z)); Palmitoleyl-CoA; Phosphate; TG(14:0/16:1(9Z)/24:0); Tetracosanoyl-CoA; Tetradecanoyl-CoA; Water